Path2Models BMID000000140623: Benzoxazinoid biosynthesis
Organism: Ruegeria pomeroyi (strain ATCC 700808 / DSM 15171 / DSS-3)
1 reaction and 1 gene.
The model assigns no subsystems; reactions are grouped by the KEGG pathway of their KEGG reaction, so a group may be only a fragment of its pathway. Arrows are two-way because the pipeline did not curate directions.

1. (1S,2R)-1-C-(indol-3-yl)glycerol 3-phosphate D-glyceraldehyde-3-phosphate-lyase (MNXR5141_i), EC 4.1.2.8, 4.2.1.20
   indole + D-glyceraldehyde 3-phosphate <-> (1S,2R)-1-C-(indol-3-yl)glycerol 3-phosphate(2-)  (intracellular)
   Genes: SPO0815